AGORA2 Actinobacillus pleuropneumoniae serovar 10 str D13039: Glutamate metabolism
Organism: Actinobacillus pleuropneumoniae serovar 10 str D13039
8 reactions and 8 genes.

1. D-Glutamate hydro-lyase (cyclizing) (GLUHL)
   D-Glutamate ⇌ 5-Oxo-D-proline + H2O  (cytosol)
   Genes: APPSER10_RS05235

2. glutamate racemase (GLUR), EC 5.1.1.3
   D-Glutamate ⇌ L-glutamate  (cytosol)
   Genes: 754259.3.1932.peg

3. L-Alanine Transaminase (ALATA_L), EC 2.6.1.2
   2-Oxoglutarate + L-alanine ⇌ L-glutamate + Pyruvate  (cytosol)
   Genes: 754259.3.1096.peg

4. ATP:L-glutamate 1-phosphotransferase (G1PT)
   ATP + L-glutamate + H+ ⇌ ADP + L-Glutamyl 1-phosphate  (cytosol)
   Genes: APPSER10_RS06350 or DRF63_RS06795

5. Glutamine Synthetase (GLNS), EC 6.3.1.2
   ATP + L-glutamate + Ammonium → ADP + L-glutamine + H+ + phosphate  (cytosol)
   Genes: 754259.3.2038_18.peg

6. glutamate dehydrogenase (NADP) (GLUDy), EC 1.4.1.4
   L-glutamate + H2O + NADP+ ⇌ 2-Oxoglutarate + H+ + NADPH + Ammonium  (cytosol)
   Genes: 754259.3.2121_8.peg

7. 1-pyrroline-5-carboxylate dehydrogenase (P5CD), EC 1.5.1.12
   1-Pyrroline-5-carboxylate + 2 H2O + NAD+ → L-glutamate + H+ + NADH  (cytosol)
   Genes: APPSER10_RS00665

8. 1-pyrroline-5-carboxylate dehydrogenase (PUTA3), EC 1.5.1.12
   L-Glutamate 5-semialdehyde + H2O + NAD+ → L-glutamate + 2 H+ + NADH  (cytosol)
   Genes: APPSER10_RS00665

Genes: 754259.3.1096.peg, APPSER10_RS06350, DRF63_RS06795, 754259.3.2038_18.peg, 754259.3.2121_8.peg, APPSER10_RS05235, 754259.3.1932.peg, APPSER10_RS00665